filtered-Reactions.tbl (DriesClose/Validation-PaRMMoSaHN): L-ornithine biosynthesis II
Organism: an organism or community that the file does not name
3 reactions and 2 genes.

- ATP + L-Glutamate <-> ADP + L-Glutamyl 5-phosphate in the cytosol. ATP:L-glutamate 5-phosphotransferase (EC 2.7.2.11), encoded by BPNJPA_09935. KEGG R00239; MetaNetX MNXR100277.
- H+ + NADPH + L-Glutamyl 5-phosphate -> Phosphate + NADP + L-Glutamate5-semialdehyde in the cytosol. L-glutamate-5-semialdehyde:NADP+ 5-oxidoreductase (phosphorylating) (EC 1.2.1.41), encoded by BPNJPA_09930. KEGG R03313; MetaNetX MNXR99896.
- NADPH + L-Glutamyl 1-phosphate -> Phosphate + NADP + L-Glutamate1-semialdehyde in the cytosol. (S)-4-Amino-5-oxopentanoate:NADP+ 5-oxidoreductase (EC 1.2.1.41), encoded by BPNJPA_09930.

Genes: BPNJPA_09935, BPNJPA_09930